Phenylpropanoid biosynthesis in Escherichia coli KTE170
Subsystem of AGORA2 Escherichia coli KTE170, a genome-scale metabolic model of Escherichia coli KTE170, version 2.01. It holds 4 reactions and 2 genes.

1. Coniferyl aldehyde:NADP oxidoreductase (CALDHOR)
   Coniferaldehyde + Water + Nicotinamide adenine dinucleotide phosphate <=> Ferulate + 2 proton + Nicotinamide adenine dinucleotide phosphate - reduced  (cytosol)
   Genes: WP_001299679.1 or A31O_RS15550

2. Coniferyl aldehyde:NAD oxidoreductase (CALDOR)
   Coniferaldehyde + Water + Nicotinamide adenine dinucleotide <=> Ferulate + 2 proton + Nicotinamide adenine dinucleotide - reduced  (cytosol)
   Genes: A31O_RS15550 or WP_001299679.1

3. sinapoyl aldehyde:NADP oxidoreductase (SALDOR)
   Water + Nicotinamide adenine dinucleotide phosphate + Sinapaldehyde <=> 2 proton + Nicotinamide adenine dinucleotide phosphate - reduced + Sinapate  (cytosol)
   Genes: WP_001299679.1 or A31O_RS15550

4. sinapoyl aldehyde:NAD oxidoreductase (SPLALDOR)
   Water + Nicotinamide adenine dinucleotide + Sinapaldehyde <=> 2 proton + Nicotinamide adenine dinucleotide - reduced + Sinapate  (cytosol)
   Genes: WP_001299679.1 or A31O_RS15550

Genes: WP_001299679.1, A31O_RS15550